AGORA2 Parabacteroides merdae ATCC 43184: Glycine, serine, alanine, and threonine metabolism
Organism: Parabacteroides merdae ATCC 43184
22 reactions and 24 genes.
Reactions are grouped by the subsystem they have in other AGORA2 strains.

- L-aspartate + ATP => 4-Phospho-L-aspartate + ADP in the cytoplasm. aspartate kinase, irreversible, encoded by 411477.4.2816.peg or 411477.4.3130.peg or 411477.4.3558.peg.
- L-Aspartate 4-semialdehyde + NADP+ + phosphate <=> 4-Phospho-L-aspartate + H+ + NADPH in the cytoplasm. aspartate-semialdehyde dehydrogenase (EC 1.2.1.11), encoded by 411477.4.89_2.peg.
- Choline sulfate + H2O => Choline + H+ + sulfate in the cytoplasm. Choline sulfate sulfohydrolase (EC 3.1.6.6), encoded by 411477.4.peg.1661 or 411477.4.peg.3499.
- H+ + 3-hydroxypyruvate + NADH <=> D-glycerate + NAD+ in the cytoplasm. glycerate dehydrogenase (EC 1.1.1.29), encoded by 411477.4.peg.1022 or 411477.4.peg.293.
- H+ + 3-hydroxypyruvate + NADPH <=> D-glycerate + NADP+ in the cytoplasm. Glycerate dehydrogenase (NADP) (EC 1.1.1.79, 1.1.1.81), encoded by 411477.4.peg.1022 or 411477.4.peg.293.
- L-homoserine + NAD+ <=> L-Aspartate 4-semialdehyde + H+ + NADH in the cytoplasm. homoserine dehydrogenase (NADH) (EC 1.1.1.3), encoded by 411477.4.2816_1.peg.
- L-homoserine + NADP+ <=> L-Aspartate 4-semialdehyde + H+ + NADPH in the cytoplasm. homoserine dehydrogenase (NADPH) (EC 1.1.1.3), encoded by 411477.4.2816.peg.
- ATP + L-homoserine => ADP + H+ + O-phosphonato-L-homoserine(2-) in the cytoplasm. homoserine kinase (EC 2.7.1.39), encoded by 411477.4.2815_7.peg.
- H2O + O-phosphonato-L-homoserine(2-) => phosphate + L-threonine in the cytoplasm. Threonine Synthase (EC 4.2.3.1), encoded by 411477.4.2814.peg.
- L-threonine => Acetaldehyde + Glycine in the cytoplasm. Threonine aldolase, encoded by 411477.4.3293.peg.
- Glycine + H+ + Lipoylprotein => S-Aminomethyldihydrolipoylprotein + CO2 in the cytoplasm. glycine-cleavage complex (EC 1.4.4.2), encoded by 411477.4.peg.3432.
- S-Aminomethyldihydrolipoylprotein + 5,6,7,8-Tetrahydrofolate => Dihydrolipolprotein + 5,10-Methylenetetrahydrofolate + Ammonium in the cytoplasm. glycine cleavage complex (EC 2.1.2.10), encoded by 411477.4.peg.229 and 411477.4.peg.2809.
- Dihydrolipolprotein + NAD+ => H+ + Lipoylprotein + NADH in the cytoplasm. glycine-cleavage complex (EC 1.8.1.4), encoded by 411477.4.peg.229 or (411477.4.peg.229 and 411477.4.peg.3432) or 411477.4.peg.2646.
- L-serine + 5,6,7,8-Tetrahydrofolate <=> Glycine + H2O + 5,10-Methylenetetrahydrofolate in the cytoplasm. Glycine Hydroxymethyltransferase, Reversible (EC 2.1.2.1), encoded by 411477.4.1921.peg.
- Acetyl-CoA + Glycine <=> L-2-amino-3-oxobutanoic acid + CoA in the cytoplasm. glycine C-acetyltransferase (EC 2.3.1.29), encoded by 411477.4.2299_4.peg or 411477.4.3213_5.peg.
- L-2-amino-3-oxobutanoic acid + H+ => ammonioacetone + CO2 in the cytoplasm. L-2-amino-3-oxobutanoate decarboxylation (spontaneous) (EC 1.1.1.381), no gene assigned.
- ammonioacetone + H+ + NADH => 1-Aminopropan-2-ol + NAD+ in the cytoplasm. aminopropanol dehydrogenase (EC 1.1.1.75), no gene assigned.
- NAD+ + L-threonine => L-2-amino-3-oxobutanoic acid + H+ + NADH in the cytoplasm. L-threonine dehydrogenase (EC 1.1.1.103), encoded by 411477.4.2300.peg.
- L-threonine => 2-Oxobutanoate + Ammonium in the cytoplasm. L-Threonine Deaminase (EC 4.3.1.19), no gene assigned.
- 3-Phospho-D-glycerate + NAD+ <=> 3-phosphonatooxypyruvate(3-) + H+ + NADH in the cytoplasm. 3-Phospho-D-glycerateNAD+ 2-oxidoreductase (EC 1.1.1.95), encoded by 411477.4.3369.peg.
- 3-phosphonatooxypyruvate(3-) + L-glutamate => 2-Oxoglutarate + O-Phospho-L-serine in the cytoplasm. Phosphoserine Transaminase (EC 2.6.1.52), encoded by 411477.4.3370_2.peg.
- H2O + O-Phospho-L-serine => phosphate + L-serine in the cytoplasm. Phosphoserine Phosphatase (L-Serine) (EC 3.1.3.3), encoded by 411477.4.1890_4.peg or 411477.4.533_7.peg.